# Lysosome - Acinetobacter baumannii BJAB0715
KEGG pathway abab04142
Organism: Acinetobacter baumannii BJAB0715 (Prokaryotes > Bacteria > other Gammaproteobacteria > Acinetobacter)
The steps and any description are KEGG's general ones. This genome's genes are matched to them by orthology.
Class: Cellular Processes > Transport and catabolism

Lysosomes are membrane-delimited organelles in animal cells serving as the cell's main digestive compartment to which all sorts of macromolecules are delivered for degradation. They contain more than 40 hydrolases in an acidic environment (pH of about 5). After synthesis in the ER, lysosomal enzymes are decorated with mannose-6-phosphate residues, which are recognized by mannose-6-phosphate receptors in the trans-Golgi network. They are packaged into clathrin-coated vesicles and are transported to late endosomes. Substances for digestion are acquired by the lysosomes via a series of processes including endocytosis, phagocytosis, and autophagy.

Genes:
BJAB0715_01088: hypothetical protein [K13444; EC 1.8.3.7]
BJAB0715_01308: hypothetical protein [K13444; EC 1.8.3.7]
BJAB0715_02370: hypothetical protein [K01186; EC 3.2.1.18]
